# Biosynthesis of cofactors - Acidihalobacter prosperus (part 1 of 2)
KEGG pathway aprs01240
Organism: Acidihalobacter prosperus (Prokaryotes > Bacteria > other Gammaproteobacteria > Acidihalobacter)
Projected from a reference pathway through KEGG orthologs, so not all of it need apply to this organism.
Class: Pathway map

[Pimeloyl-ACP biosynthesis, BioC-BioH pathway, malonyl-ACP => pimeloyl-ACP (module M00572, complete in this genome)]
Step 1: Malonyl-[acyl-carrier protein] => Malonyl-[acp] methyl ester. S-Adenosyl-L-methionine + Malonyl-[acyl-carrier protein] <=> S-Adenosyl-L-homocysteine + Malonyl-[acp] methyl ester (R09543, EC 2.1.1.197). Catalysed by malonyl-CoA O-methyltransferase: BI364_01010.
Step 2: Malonyl-[acp] methyl ester => 3-Ketoglutaryl-[acp] methyl ester. Malonyl-[acp] methyl ester + Malonyl-[acyl-carrier protein] <=> 3-Ketoglutaryl-[acp] methyl ester + CO2 + Acyl-carrier protein (R10115, EC 2.3.1.179, 2.3.1.41). Catalysed by 3-oxoacyl-[acyl-carrier-protein] synthase I: BI364_02720, BI364_16280; 3-oxoacyl-[acyl-carrier-protein] synthase II: BI364_09130.
Step 3: 3-Ketoglutaryl-[acp] methyl ester => 3-Hydroxyglutaryl-[acp] methyl ester. 3-Ketoglutaryl-[acp] methyl ester + NADPH + H+ <=> 3-Hydroxyglutaryl-[acp] methyl ester + NADP+ (R10116, EC 1.1.1.100). Catalysed by 3-oxoacyl-[acyl-carrier protein] reductase: fabG (BI364_09140), BI364_15330.
Step 4: 3-Hydroxyglutaryl-[acp] methyl ester => Enoylglutaryl-[acp] methyl ester. 3-Hydroxyglutaryl-[acp] methyl ester <=> Enoylglutaryl-[acp] methyl ester + H2O (R10117, EC 4.2.1.59). Catalysed by 3-hydroxyacyl-[acyl-carrier-protein] dehydratase: BI364_10675, BI364_16260.
Step 5: Enoylglutaryl-[acp] methyl ester => Glutaryl-[acp] methyl ester. Enoylglutaryl-[acp] methyl ester + NADPH + H+ <=> Glutaryl-[acp] methyl ester + NADP+ (R10118, EC 1.3.1.10). Catalysed by enoyl-[acyl-carrier protein] reductase I: BI364_05590.
Step 6: Glutaryl-[acp] methyl ester => 3-Ketopimeloyl-[acp] methyl ester. Glutaryl-[acp] methyl ester + Malonyl-[acyl-carrier protein] <=> 3-Ketopimeloyl-[acp] methyl ester + CO2 + Acyl-carrier protein (R10119, EC 2.3.1.179, 2.3.1.41). Catalysed by 3-oxoacyl-[acyl-carrier-protein] synthase I: BI364_02720, BI364_16280; 3-oxoacyl-[acyl-carrier-protein] synthase II: BI364_09130.
Step 7: 3-Ketopimeloyl-[acp] methyl ester => 3-Hydroxypimeloyl-[acp] methyl ester. 3-Ketopimeloyl-[acp] methyl ester + NADPH + H+ <=> 3-Hydroxypimeloyl-[acp] methyl ester + NADP+ (R10120, EC 1.1.1.100). Catalysed by 3-oxoacyl-[acyl-carrier protein] reductase: fabG, BI364_15330.
Step 8: 3-Hydroxypimeloyl-[acp] methyl ester => Enoylpimeloyl-[acp] methyl ester. 3-Hydroxypimeloyl-[acp] methyl ester <=> Enoylpimeloyl-[acp] methyl ester + H2O (R10121, EC 4.2.1.59). Catalysed by 3-hydroxyacyl-[acyl-carrier-protein] dehydratase: BI364_10675, BI364_16260.
Step 9: Enoylpimeloyl-[acp] methyl ester => Pimeloyl-[acyl-carrier protein] methyl ester. Enoylpimeloyl-[acp] methyl ester + NADPH + H+ <=> Pimeloyl-[acyl-carrier protein] methyl ester + NADP+ (R10122, EC 1.3.1.10). Catalysed by enoyl-[acyl-carrier protein] reductase I: BI364_05590.
Step 10: Pimeloyl-[acyl-carrier protein] methyl ester => Pimeloyl-[acyl-carrier protein]. Pimeloyl-[acyl-carrier protein] methyl ester + H2O <=> Pimeloyl-[acyl-carrier protein] + Methanol (R09725, EC 3.1.1.85). Catalysed by pimeloyl-[acyl-carrier protein] methyl ester esterase: BI364_01005.

[Riboflavin biosynthesis, plants and bacteria, GTP => riboflavin/FMN/FAD (module M00125, complete in this genome)]
Step 1: GTP => 2,5-Diamino-6-(5-phospho-D-ribosylamino)pyrimidin-4(3H)-one. GTP + 4 H2O <=> Formate + 2,5-Diamino-6-(5-phospho-D-ribosylamino)pyrimidin-4(3H)-one + 2 Orthophosphate (R00425, EC 3.5.4.25). Catalysed by 3,4-dihydroxy 2-butanone 4-phosphate synthase / GTP cyclohydrolase II: BI364_04155.
Step 2: 2,5-Diamino-6-(5-phospho-D-ribosylamino)pyrimidin-4(3H)-one => 5-Amino-6-(5'-phosphoribosylamino)uracil. 2,5-Diamino-6-(5-phospho-D-ribosylamino)pyrimidin-4(3H)-one + H2O <=> 5-Amino-6-(5'-phosphoribosylamino)uracil + Ammonia (R03459, EC 3.5.4.26). Catalysed by diaminohydroxyphosphoribosylaminopyrimidine deaminase / 5-amino-6-(5-phosphoribosylamino)uracil reductase: BI364_04145.
Step 3: 5-Amino-6-(5'-phosphoribosylamino)uracil => 5-Amino-6-(5'-phospho-D-ribitylamino)uracil. 5-Amino-6-(5'-phospho-D-ribitylamino)uracil + NADP+ <=> 5-Amino-6-(5'-phosphoribosylamino)uracil + NADPH + H+ (R03458, EC 1.1.1.193). Catalysed by diaminohydroxyphosphoribosylaminopyrimidine deaminase / 5-amino-6-(5-phosphoribosylamino)uracil reductase: BI364_04145.
Step 4: 5-Amino-6-(5'-phospho-D-ribitylamino)uracil => 5-Amino-6-(1-D-ribitylamino)uracil. 5-Amino-6-(5'-phospho-D-ribitylamino)uracil + H2O <=> 5-Amino-6-(1-D-ribitylamino)uracil + Orthophosphate (R07280, EC 3.1.3.104). Catalysed by FMN hydrolase / 5-amino-6-(5-phospho-D-ribitylamino)uracil phosphatase: BI364_07760.
Step 5: New starting compound: D-Ribulose 5-phosphate => L-3,4-Dihydroxybutan-2-one 4-phosphate. D-Ribulose 5-phosphate <=> L-3,4-Dihydroxybutan-2-one 4-phosphate + Formate (R07281, EC 4.1.99.12). Catalysed by 3,4-dihydroxy 2-butanone 4-phosphate synthase / GTP cyclohydrolase II: BI364_04155.
Step 6: 5-Amino-6-(1-D-ribitylamino)uracil + L-3,4-Dihydroxybutan-2-one 4-phosphate => 6,7-Dimethyl-8-(D-ribityl)lumazine. 5-Amino-6-(1-D-ribitylamino)uracil + L-3,4-Dihydroxybutan-2-one 4-phosphate <=> 6,7-Dimethyl-8-(D-ribityl)lumazine + 2 H2O + Orthophosphate (R04457, EC 2.5.1.78). Catalysed by 6,7-dimethyl-8-ribityllumazine synthase: BI364_04185.
Step 7: 6,7-Dimethyl-8-(D-ribityl)lumazine => Riboflavin. 2 6,7-Dimethyl-8-(D-ribityl)lumazine <=> Riboflavin + 5-Amino-6-(1-D-ribitylamino)uracil (R00066, EC 2.5.1.9). Catalysed by riboflavin synthase: BI364_04150.
Step 8: Riboflavin => FMN. ATP + Riboflavin <=> ADP + FMN (R00549, EC 2.7.1.26). Catalysed by riboflavin kinase / FMN adenylyltransferase: BI364_16720.
Step 9: FMN => FAD. ATP + FMN <=> Diphosphate + FAD (R00161, EC 2.7.7.2). Catalysed by riboflavin kinase / FMN adenylyltransferase: BI364_16720.

[Tetrahydrofolate biosynthesis, GTP => THF (module M00126, complete in this genome)]
Step 1: GTP => Formamidopyrimidine nucleoside triphosphate. GTP + H2O <=> Formamidopyrimidine nucleoside triphosphate (R00428, EC 3.5.4.16). Catalysed by GTP cyclohydrolase IA: BI364_08880; GTP cyclohydrolase IB: BI364_12005.
Step 2: Formamidopyrimidine nucleoside triphosphate => 2,5-Diaminopyrimidine nucleoside triphosphate. Formamidopyrimidine nucleoside triphosphate + H2O <=> 2,5-Diaminopyrimidine nucleoside triphosphate + Formate (R05046, EC 3.5.4.16). Catalysed by GTP cyclohydrolase IA: BI364_08880; GTP cyclohydrolase IB: BI364_12005.
Step 3: 2,5-Diaminopyrimidine nucleoside triphosphate <=> 2,5-Diamino-6-(5'-triphosphoryl-3',4'-trihydroxy-2'-oxopentyl)-amino-4-oxopyrimidine (R05048, EC 3.5.4.16). Catalysed by GTP cyclohydrolase IA: BI364_08880; GTP cyclohydrolase IB: BI364_12005.
Step 4: 2,5-Diamino-6-(5'-triphosphoryl-3',4'-trihydroxy-2'-oxopentyl)-amino-4-oxopyrimidine => 7,8-Dihydroneopterin 3'-triphosphate. 7,8-Dihydroneopterin 3'-triphosphate + H2O <=> 2,5-Diamino-6-(5'-triphosphoryl-3',4'-trihydroxy-2'-oxopentyl)-amino-4-oxopyrimidine (R04639, EC 3.5.4.16). Catalysed by GTP cyclohydrolase IA: BI364_08880; GTP cyclohydrolase IB: BI364_12005.
Step 5: 7,8-Dihydroneopterin 3'-triphosphate => Dihydroneopterin phosphate. 7,8-Dihydroneopterin 3'-triphosphate + H2O <=> Dihydroneopterin phosphate + Diphosphate (R04638, EC 3.6.1.67). Catalysed by dihydroneopterin triphosphate diphosphatase: BI364_14275.
Step 6: Dihydroneopterin phosphate => 7,8-Dihydroneopterin. Reaction R04621. No gene is listed for this step.
Step 7: 7,8-Dihydroneopterin => 6-(Hydroxymethyl)-7,8-dihydropterin. 7,8-Dihydroneopterin <=> Glycolaldehyde + 6-(Hydroxymethyl)-7,8-dihydropterin (R03504, EC 4.1.2.25). Catalysed by 7,8-dihydroneopterin aldolase/epimerase/oxygenase: BI364_02385.
Step 8: 6-(Hydroxymethyl)-7,8-dihydropterin => 6-Hydroxymethyl-7,8-dihydropterin diphosphate. ATP + 6-(Hydroxymethyl)-7,8-dihydropterin <=> AMP + 6-Hydroxymethyl-7,8-dihydropterin diphosphate (R03503, EC 2.7.6.3). Catalysed by 2-amino-4-hydroxy-6-hydroxymethyldihydropteridine diphosphokinase: BI364_02395, BI364_11810.
Step 9: From the product of step 7: 6-(Hydroxymethyl)-7,8-dihydropterin => Dihydropteroate. 6-(Hydroxymethyl)-7,8-dihydropterin + 4-Aminobenzoate <=> Dihydropteroate + H2O (R03066, EC 2.5.1.15). Catalysed by dihydropteroate synthase: BI364_05735.
Step 10: From the product of step 8: 6-Hydroxymethyl-7,8-dihydropterin diphosphate => Dihydropteroate. 6-Hydroxymethyl-7,8-dihydropterin diphosphate + 4-Aminobenzoate <=> Diphosphate + Dihydropteroate (R03067, EC 2.5.1.15). Catalysed by dihydropteroate synthase: BI364_05735.
Step 11: Dihydropteroate => Dihydrofolate. ATP + Dihydropteroate + L-Glutamate <=> ADP + Orthophosphate + Dihydrofolate (R02237, EC 6.3.2.12, 6.3.2.17). Catalysed by dihydrofolate synthase / folylpolyglutamate synthase: BI364_05445.
Step 12: Dihydrofolate <=> Tetrahydrofolate. Tetrahydrofolate + NAD+ <=> Dihydrofolate + NADH + H+ (R00936, EC 1.5.1.3). Catalysed by dihydrofolate reductase: BI364_03410. Alternatively: Tetrahydrofolate + NADP+ <=> Dihydrofolate + NADPH + H+ (R00939, EC 1.5.1.3). Catalysed by dihydrofolate reductase: BI364_03410.

[Pyrimidine ribonucleotide biosynthesis, UMP => UDP/UTP,CDP/CTP (module M00052, complete in this genome)]
Step 1: UMP <=> UDP. ATP + UMP <=> ADP + UDP (R00158, EC 2.7.4.22). Catalysed by uridylate kinase: BI364_10720.
Step 2: UDP <=> UTP. ATP + UDP <=> ADP + UTP (R00156, EC 2.7.4.6). Catalysed by nucleoside-diphosphate kinase: BI364_09850.
Step 3: UTP => CTP. ATP + UTP + Ammonia <=> ADP + Orthophosphate + CTP (R00571, EC 6.3.4.2). Catalysed by CTP synthase: BI364_09760. Alternatively: ATP + UTP + L-Glutamine + H2O <=> ADP + Orthophosphate + CTP + L-Glutamate (R00573, EC 6.3.4.2). Catalysed by CTP synthase: BI364_09760.
Step 4: CTP <=> CDP. ATP + CDP <=> ADP + CTP (R00570, EC 2.7.4.6). Catalysed by nucleoside-diphosphate kinase: BI364_09850.

[NAD biosynthesis, aspartate => quinolinate => NAD (module M00115, complete in this genome)]
Step 1: L-Aspartate => Iminoaspartate. L-Aspartate + Oxygen <=> Iminoaspartate + Hydrogen peroxide (R00481, EC 1.4.3.16). Catalysed by L-aspartate oxidase: BI364_05995.
Step 2: Iminoaspartate => Quinolinate. Quinolinate + 2 H2O + Orthophosphate <=> Iminoaspartate + Glycerone phosphate (R04292, EC 2.5.1.72). Catalysed by quinolinate synthase: BI364_16935.
Step 3: Quinolinate => Nicotinate D-ribonucleotide. Nicotinate D-ribonucleotide + Diphosphate + CO2 <=> Quinolinate + 5-Phospho-alpha-D-ribose 1-diphosphate (R03348, EC 2.4.2.19). Catalysed by nicotinate-nucleotide pyrophosphorylase (carboxylating): BI364_14860.
Step 4: Nicotinate D-ribonucleotide => Deamino-NAD+. ATP + Nicotinate D-ribonucleotide <=> Diphosphate + Deamino-NAD+ (R03005, EC 2.7.7.18). Catalysed by nicotinate-nucleotide adenylyltransferase: BI364_12235.
Step 5: Deamino-NAD+ => NAD+. ATP + Deamino-NAD+ + L-Glutamine + H2O <=> AMP + Diphosphate + NAD+ + L-Glutamate (R00257, EC 6.3.5.1). Catalysed by NAD+ synthase (glutamine-hydrolysing): BI364_14365.

[Biotin biosynthesis, pimeloyl-ACP/CoA => biotin (module M00123, complete in this genome)]
Step 1: Pimeloyl-[acyl-carrier protein] => 8-Amino-7-oxononanoate. Pimeloyl-[acyl-carrier protein] + L-Alanine <=> 8-Amino-7-oxononanoate + Acyl-carrier protein + CO2 (R10124, EC 2.3.1.47). Catalysed by 8-amino-7-oxononanoate synthase: BI364_00605.
Step 2: New starting compound: Pimeloyl-CoA => 8-Amino-7-oxononanoate. Pimeloyl-CoA + L-Alanine <=> 8-Amino-7-oxononanoate + CoA + CO2 (R03210, EC 2.3.1.47). Catalysed by 8-amino-7-oxononanoate synthase: BI364_00605.
Step 3: 8-Amino-7-oxononanoate => 7,8-Diaminononanoate. S-Adenosyl-L-methionine + 8-Amino-7-oxononanoate <=> S-Adenosyl-4-methylthio-2-oxobutanoate + 7,8-Diaminononanoate (R03231, EC 2.6.1.62). Catalysed by adenosylmethionine---8-amino-7-oxononanoate aminotransferase: BI364_05010, BI364_08430.
Step 4: 7,8-Diaminononanoate => Dethiobiotin. ATP + 7,8-Diaminononanoate + CO2 <=> ADP + Orthophosphate + Dethiobiotin (R03182, EC 6.3.3.3). Catalysed by dethiobiotin synthetase: BI364_01480.
Step 5: Dethiobiotin => Biotin. Dethiobiotin + Sulfur donor + 2 S-Adenosyl-L-methionine + 2 e- + 2 H+ <=> Biotin + 2 L-Methionine + 2 5'-Deoxyadenosine (R01078, EC 2.8.1.6). Catalysed by biotin synthase: BI364_00610.

[Molybdenum cofactor biosynthesis, GTP => molybdenum cofactor (module M00880, complete in this genome)]
Step 1: GTP => (8S)-3',8-Cyclo-7,8-dihydroguanosine 5'-triphosphate. GTP + S-Adenosyl-L-methionine + Reduced acceptor <=> (8S)-3',8-Cyclo-7,8-dihydroguanosine 5'-triphosphate + 5'-Deoxyadenosine + L-Methionine + Acceptor (R09394, EC 4.1.99.22). Catalysed by GTP 3',8-cyclase: BI364_02435.
Step 2: (8S)-3',8-Cyclo-7,8-dihydroguanosine 5'-triphosphate => Precursor Z. (8S)-3',8-Cyclo-7,8-dihydroguanosine 5'-triphosphate + H2O <=> Precursor Z + Diphosphate (R11372, EC 4.6.1.17). Catalysed by cyclic pyranopterin monophosphate synthase: BI364_00330.
Step 3: Precursor Z => Molybdopterin. Precursor Z + 2 Thiocarboxy-[sulfur-carrier protein] <=> Molybdopterin + 2 Sulfur-carrier protein (R09395, EC 2.8.1.12). Catalysed by molybdopterin synthase catalytic subunit: BI364_00320.
Step 4: Molybdopterin => Adenylated molybdopterin. ATP + Molybdopterin <=> Diphosphate + Adenylated molybdopterin (R09726, EC 2.7.7.75). Catalysed by molybdopterin adenylyltransferase: BI364_06285.
Step 5: Adenylated molybdopterin => Molybdoenzyme molybdenum cofactor. Adenylated molybdopterin + Molybdate <=> Molybdoenzyme molybdenum cofactor + AMP + H2O (R09735, EC 2.10.1.1). Catalysed by molybdopterin molybdotransferase: BI364_04170, BI364_06090.

[Adenine ribonucleotide biosynthesis, IMP => ADP,ATP (module M00049, complete in this genome)]
Step 1: IMP => N6-(1,2-Dicarboxyethyl)-AMP. GTP + IMP + L-Aspartate <=> GDP + Orthophosphate + N6-(1,2-Dicarboxyethyl)-AMP (R01135, EC 6.3.4.4). Catalysed by adenylosuccinate synthase: BI364_04685.
Step 2: N6-(1,2-Dicarboxyethyl)-AMP => AMP. N6-(1,2-Dicarboxyethyl)-AMP <=> Fumarate + AMP (R01083, EC 4.3.2.2). Catalysed by adenylosuccinate lyase: BI364_09250.
Step 3: AMP => ADP. ATP + AMP <=> 2 ADP (R00127, EC 2.7.4.3). Catalysed by adenylate kinase: BI364_13290.
Step 4: ADP => ATP. ATP + NDP <=> ADP + Nucleoside triphosphate (R00331, EC 2.7.4.6). Catalysed by nucleoside-diphosphate kinase: BI364_09850.

[Lipoic acid biosynthesis, plants and bacteria, octanoyl-ACP => dihydrolipoyl-E2/H (module M00881, complete in this genome)]
Step 1: Octanoyl-[acp] => [Lipoyl-carrier protein E2]-N6-octanoyl-L-lysine. Octanoyl-[acp] + Lipoyl-carrier protein E2 <=> [Lipoyl-carrier protein E2]-N6-octanoyl-L-lysine + Acyl-carrier protein (R12427, EC 2.3.1.181). Catalysed by lipoyl(octanoyl) transferase: BI364_13250.
Step 2: [Lipoyl-carrier protein E2]-N6-octanoyl-L-lysine => Enzyme N6-(dihydrolipoyl)lysine. [Lipoyl-carrier protein E2]-N6-octanoyl-L-lysine + [Fe-S] cluster scaffold protein carrying a [4Fe-4S]2+ cluster + 2 S-Adenosyl-L-methionine + 2 Reduced [2Fe-2S] ferredoxin + 8 H+ <=> Enzyme N6-(dihydrolipoyl)lysine + [Fe-S] cluster scaffold protein + 2 Hydrogen sulfide + 4 Fe2+ + 2 L-Methionine + 2 5'-Deoxyadenosine + 2 Oxidized [2Fe-2S] ferredoxin (R12423, EC 2.8.1.8). Catalysed by lipoyl synthase: BI364_13245.
Step 3: From the substrate of step 1: Octanoyl-[acp] => [Glycine cleavage system H]-N6-octanoyl-L-lysine. Octanoyl-[acp] + Glycine cleavage system H <=> [Glycine cleavage system H]-N6-octanoyl-L-lysine + Acyl-carrier protein (R12428, EC 2.3.1.181). Catalysed by lipoyl(octanoyl) transferase: BI364_13250.
Step 4: [Glycine cleavage system H]-N6-octanoyl-L-lysine => Dihydrolipoylprotein. [Glycine cleavage system H]-N6-octanoyl-L-lysine + [Fe-S] cluster scaffold protein carrying a [4Fe-4S]2+ cluster + 2 S-Adenosyl-L-methionine + 2 Reduced [2Fe-2S] ferredoxin + 8 H+ <=> Dihydrolipoylprotein + [Fe-S] cluster scaffold protein + 2 Hydrogen sulfide + 4 Fe2+ + 2 L-Methionine + 2 5'-Deoxyadenosine + 2 Oxidized [2Fe-2S] ferredoxin (R12424, EC 2.8.1.8). Catalysed by lipoyl synthase: BI364_13245.

[Glutathione biosynthesis, glutamate => glutathione (module M00118, complete in this genome)]
Step 1: L-Glutamate => gamma-L-Glutamyl-L-cysteine. ATP + L-Glutamate + L-Cysteine <=> ADP + Orthophosphate + gamma-L-Glutamyl-L-cysteine (R00894, EC 6.3.2.2). Catalysed by glutamate---cysteine ligase: BI364_14155.
Step 2: gamma-L-Glutamyl-L-cysteine => Glutathione. ATP + gamma-L-Glutamyl-L-cysteine + Glycine <=> ADP + Orthophosphate + Glutathione (R00497, EC 6.3.2.3). Catalysed by glutathione synthase: BI364_01400.

[Heme biosynthesis, plants and bacteria, glutamate => heme (module M00121, partly present)]
Step 1: L-Glutamate => L-Glutamyl-tRNA(Glu). tRNA(Glu) + L-Glutamate + ATP <=> L-Glutamyl-tRNA(Glu) + Diphosphate + AMP (R05578, EC 6.1.1.17, 6.1.1.24). Catalysed by glutamyl-tRNA synthetase: BI364_04205; nondiscriminating glutamyl-tRNA synthetase: BI364_05510.
Step 2: L-Glutamyl-tRNA(Glu) => (S)-4-Amino-5-oxopentanoate. L-Glutamyl-tRNA(Glu) + NADPH + H+ <=> (S)-4-Amino-5-oxopentanoate + tRNA(Glu) + NADP+ (R04109, EC 1.2.1.70). Catalysed by glutamyl-tRNA reductase: BI364_01895.
Step 3: (S)-4-Amino-5-oxopentanoate => 5-Aminolevulinate. Reaction R02272. No gene is listed for this step.
Step 4: 5-Aminolevulinate => Porphobilinogen. 2 5-Aminolevulinate <=> Porphobilinogen + 2 H2O (R00036, EC 4.2.1.24). Catalysed by porphobilinogen synthase: BI364_00645.
Step 5: Porphobilinogen => Hydroxymethylbilane. 4 Porphobilinogen + H2O <=> Hydroxymethylbilane + 4 Ammonia (R00084, EC 2.5.1.61). Catalysed by hydroxymethylbilane synthase: BI364_00070.
Step 6: Hydroxymethylbilane => Uroporphyrinogen III. Hydroxymethylbilane <=> Uroporphyrinogen III + H2O (R03165, EC 4.2.1.75). Catalysed by uroporphyrinogen-III synthase: BI364_00065, BI364_05285.
Step 7: Uroporphyrinogen III => Coproporphyrinogen III. Uroporphyrinogen III <=> Coproporphyrinogen III + 4 CO2 (R03197, EC 4.1.1.37). Catalysed by uroporphyrinogen decarboxylase: BI364_00970.
Step 8: Coproporphyrinogen III => Protoporphyrinogen IX. Coproporphyrinogen III + Oxygen <=> Protoporphyrinogen IX + 2 CO2 + 2 H2O (R03220, EC 1.3.3.3). Catalysed by coproporphyrinogen III oxidase: BI364_00650. Alternatively: Coproporphyrinogen III + 2 S-Adenosyl-L-methionine <=> Protoporphyrinogen IX + 2 CO2 + 2 L-Methionine + 2 5'-Deoxyadenosine (R06895, EC 1.3.98.3). Catalysed by oxygen-independent coproporphyrinogen III oxidase: BI364_12785.
Step 9: Protoporphyrinogen IX => Protoporphyrin. Protoporphyrinogen IX + 3 Oxygen <=> Protoporphyrin + 3 Hydrogen peroxide (R03222, EC 1.3.3.4). Catalysed by protoporphyrinogen/coproporphyrinogen III oxidase: BI364_04445.
Step 10: Protoporphyrin => Heme. Protoporphyrin + Fe2+ <=> Heme + 2 H+ (R00310, EC 4.98.1.1). Catalysed by protoporphyrin/coproporphyrin ferrochelatase: BI364_16520.

[Ubiquinone biosynthesis, prokaryotes, chorismate (+ polyprenyl-PP) => ubiquinol (module M00117, partly present)]
Step 1: Chorismate <=> 4-Hydroxybenzoate. 4-Hydroxybenzoate + Pyruvate <=> Chorismate (R01302, EC 4.1.3.40). Catalysed by chorismate lyase / 3-hydroxybenzoate synthase: BI364_16220.
Step 2: 4-Hydroxybenzoate + all-trans-Polyprenyl diphosphate => 4-Hydroxy-3-polyprenylbenzoate. Reaction R05000. No gene is listed for this step.
Step 3: 4-Hydroxy-3-polyprenylbenzoate => 2-Polyprenylphenol. 2-Polyprenylphenol + CO2 <=> 4-Hydroxy-3-polyprenylbenzoate (R04985, EC 4.1.1.98). Catalysed by 4-hydroxy-3-polyprenylbenzoate decarboxylase: BI364_00035; flavin prenyltransferase: BI364_03945.
Step 4: 2-Polyprenylphenol => 2-Polyprenyl-6-hydroxyphenol. 2-Polyprenylphenol + NADPH + H+ + Oxygen <=> 2-Polyprenyl-6-hydroxyphenol + NADP+ + H2O (R08768, EC 1.14.13.240). Catalysed by 2-polyprenylphenol 6-hydroxylase: BI364_01790.
Step 5: 2-Polyprenyl-6-hydroxyphenol => 2-Polyprenyl-6-methoxyphenol. 2-Polyprenyl-6-hydroxyphenol + S-Adenosyl-L-methionine <=> 2-Polyprenyl-6-methoxyphenol + S-Adenosyl-L-homocysteine (R08769, EC 2.1.1.222). Catalysed by 2-polyprenyl-6-hydroxyphenyl methylase / 3-demethylubiquinone-9 3-methyltransferase: BI364_06335.
Step 6: 2-Polyprenyl-6-methoxyphenol => 2-Methoxy-6-all-trans-polyprenyl-1,4-benzoquinol. 2-Polyprenyl-6-methoxyphenol + Oxygen <=> 2-Methoxy-6-all-trans-polyprenyl-1,4-benzoquinol + H2O (R12658, EC 1.14.13.-). Catalysed by 2-octaprenyl-6-methoxyphenol hydroxylase: BI364_01785.
Step 7: 2-Methoxy-6-all-trans-polyprenyl-1,4-benzoquinol => 5-Methoxy-2-methyl-3-(all-trans-polyprenyl)benzene-1,4-diol. S-Adenosyl-L-methionine + 2-Methoxy-6-all-trans-polyprenyl-1,4-benzoquinol <=> S-Adenosyl-L-homocysteine + 5-Methoxy-2-methyl-3-(all-trans-polyprenyl)benzene-1,4-diol (R09737, EC 2.1.1.201). Catalysed by demethylmenaquinone methyltransferase / 2-methoxy-6-polyprenyl-1,4-benzoquinol methylase: BI364_00200.
Step 8: 5-Methoxy-2-methyl-3-(all-trans-polyprenyl)benzene-1,4-diol => 3-Demethylubiquinol. 5-Methoxy-2-methyl-3-(all-trans-polyprenyl)benzene-1,4-diol + Reduced acceptor + Oxygen <=> 3-Demethylubiquinol + Acceptor + H2O (R12067, EC 1.14.99.60). Catalysed by 3-demethoxyubiquinol 3-hydroxylase: BI364_01675.
Step 9: 3-Demethylubiquinol => Ubiquinol. S-Adenosyl-L-methionine + 3-Demethylubiquinol <=> S-Adenosyl-L-homocysteine + Ubiquinol (R12657, EC 2.1.1.64). Catalysed by 2-polyprenyl-6-hydroxyphenyl methylase / 3-demethylubiquinone-9 3-methyltransferase: BI364_06335.

[Siroheme biosynthesis, glutamyl-tRNA => siroheme (module M00846, partly present)]
Step 1: L-Glutamyl-tRNA(Glu) => (S)-4-Amino-5-oxopentanoate. Reaction R04109 (BI364_01895), as in step 2 of module M00121.
